One subsystem of input (galaxyproject/tools-iuc), a genome-scale metabolic model of an organism or community that the file does not name: 8 reactions and 9 genes.
The model file names no subsystems; reactions are grouped by the subsystem or pathway that their identifiers have in BiGG, VMH, KEGG or MetaCyc, so a group may be only a fragment of its pathway.

1. ubiquinol oxidase (H+-transporting), EC 7.1.1.3
   5 H+ [cytosol] + 2 Ubiquinol-8 [cytosol] + O2 [cytosol] → 2 H2O [cytosol] + 5 H+ [extracellular space] + 2 Ubiquinone-8 [cytosol]
   Genes: (sp_P0ABJ9_CYDA_ECOLI or sp_P26459_APPC_ECOLI) and (sp_P0ABK2_CYDB_ECOLI or sp_P26458_APPB_ECOLI)

2. fumarate reductase, EC 1.3.5.1
   Fumarate + Menaquinol 8 → Succinate + Menaquinone 8  (cytosol)
   Genes: (sp_P00363_FRDA_ECOLI or sp_P0AC41_SDHA_ECOLI or sp_P0AC47_FRDB_ECOLI) and sp_P0A8Q0_FRDC_ECOLI and sp_P0A8Q3_FRDD_ECOLI

3. fumarate reductase complex (i.e. FRD, involved in anaerobic respiration, repressed in aerobic respiration), EC 1.3.5.1
   Succinate + Ubiquinone-8 → Fumarate + Ubiquinol-8  (cytosol)
   Genes: (sp_P00363_FRDA_ECOLI or sp_P0AC41_SDHA_ECOLI or sp_P0AC47_FRDB_ECOLI) and sp_P0A8Q0_FRDC_ECOLI and sp_P0A8Q3_FRDD_ECOLI

4. fumarate reductase, EC 1.3.5.1
   Fumarate + 2-Demethylmenaquinol 8 → Succinate + 2-Demethylmenaquinone 8  (cytosol)
   Genes: (sp_P00363_FRDA_ECOLI or sp_P0AC41_SDHA_ECOLI or sp_P0AC47_FRDB_ECOLI) and sp_P0A8Q0_FRDC_ECOLI and sp_P0A8Q3_FRDD_ECOLI

5. Succinic dehydrogenase, EC 1.3.5.1
   Succinate + Ubiquinone-6 → Fumarate + Ubiquinol-6  (cytosol)
   Genes: (sp_P00363_FRDA_ECOLI or sp_P0AC41_SDHA_ECOLI or sp_P0AC47_FRDB_ECOLI) and sp_P0A8Q0_FRDC_ECOLI and sp_P0A8Q3_FRDD_ECOLI

6. fumarate reductase, EC 1.3.5.1
   Fumarate + Menaquinol6 → Succinate + Menaquinone6  (cytosol)
   Genes: (sp_P00363_FRDA_ECOLI or sp_P0AC41_SDHA_ECOLI or sp_P0AC47_FRDB_ECOLI) and sp_P0A8Q0_FRDC_ECOLI and sp_P0A8Q3_FRDD_ECOLI

7. succinate dehydrogenase (menaquinol 7:0 proton), EC 1.3.5.1
   Fumarate [cytosol] + mql7 [extracellular space] ⇌ Succinate [cytosol] + Menaquinone 7 [extracellular space]
   Genes: (sp_P00363_FRDA_ECOLI or sp_P0AC41_SDHA_ECOLI or sp_P0AC47_FRDB_ECOLI) and sp_P0A8Q0_FRDC_ECOLI and sp_P0A8Q3_FRDD_ECOLI

8. succinate dehydrogenase (methylmenaquinol 7: 0proton), EC 1.3.5.1
   Fumarate [cytosol] + methymenaquinol 7 [extracellular space] → Succinate [cytosol] + methylmenaquinone 7 [extracellular space]
   Genes: (sp_P00363_FRDA_ECOLI or sp_P0AC41_SDHA_ECOLI or sp_P0AC47_FRDB_ECOLI) and sp_P0A8Q0_FRDC_ECOLI and sp_P0A8Q3_FRDD_ECOLI

Subsystem: succinate to cytochrome bo oxidase electron transfer